heme b biosynthesis V (aerobic) in Roseicyclus elongatus
Subsystem of Roseibacterium-elongatum (paromita98/RECONSTRUCTION-OF-GENOME-SCALE-METABOLIC-MODEL), a genome-scale metabolic model of Roseicyclus elongatus. It holds 4 reactions and 2 genes.

1. Uroporphyrinogen-III carboxy-lyase (rxn02288_c0), EC 4.1.1.37
   4 H+ + UroporphyrinogenIII → 4 CO2 + CoproporphyrinogenIII  (cytosol)
   Genes: NZ_CP004372_1_606819_607844
   KEGG R03197; MetaNetX MNXR105140

2. Coproporphyrinogen:oxygen oxidoreductase(decarboxylating) (rxn02303_c0), EC 1.3.3.3
   2 H+ + O2 + CoproporphyrinogenIII → 2 H2O + 2 CO2 + ProtoporphyrinogenIX  (cytosol)
   Genes: NZ_CP004372_1_609891_609046
   KEGG R03220; MetaNetX MNXR96880

3. coproporphyrinogen oxidase (rxn12220_c0), EC 1.3.3.3
   2 H+ + 2 O2 + CoproporphyrinogenIII → 2 CO2 + 2 H2O2 + ProtoporphyrinogenIX  (cytosol)
   Genes: NZ_CP004372_1_609891_609046

4. Uroporphyrinogen I carboxy-lyase (rxn03384_c0), EC 4.1.1.37
   4 H+ + UroporphyrinogenI → 4 CO2 + CoproporphyrinogenI  (cytosol)
   Genes: NZ_CP004372_1_606819_607844
   KEGG R04972; MetaNetX MNXR105141